Aflatoxin biosynthesis in Geobacter sp. (strain M18)
Subsystem of Path2Models BMID000000140401, a genome-scale metabolic model of Geobacter sp. (strain M18). It holds 1 reaction and 4 genes.
The model assigns no subsystems; reactions are grouped by the KEGG pathway of their KEGG reaction, so a group may be only a fragment of its pathway. Arrows are two-way because the pipeline did not curate directions.

1. Acetyl-CoA:carbon-dioxide ligase (ADP-forming), EC 6.4.1.2
   H(+) + malonyl-CoA(5-) + ADP + phosphate ⇌ acetyl-CoA(4-) + ATP + bicarbonate  (intracellular)
   Genes: GM18_1396 or GM18_1397 or GM18_3065 or GM18_3428

Genes: GM18_1396, GM18_1397, GM18_3065, GM18_3428